Lactobacillus acidophilus strain ATCC 53544 (Tjmoutinho/Lactobacillus): Drug metabolism - cytochrome P450
Organism: Lactobacillus acidophilus
3 reactions and 2 genes.
The model file names no subsystems; reactions are grouped by the subsystem or pathway that their identifiers have in BiGG, VMH, KEGG or MetaCyc, so a group may be only a fragment of its pathway.

1. 4-hydroxy-5-phenyltetrahydro-1,3-oxazin-2-one:NAD+ oxidoreductase (rxn11838_c), EC 1.1.1.1
   NAD + 4-Hydroxy-5-phenyltetrahydro-1,3-oxazin-2-one ⇌ NADH + H+ + 5-Phenyl-1,3-oxazinane-2,4-dione  (cytosol)
   Genes: 1579__SBML_DOTQSBML_DOT__peg_._1414 or 1579__SBML_DOTQSBML_DOT__peg_._772

2. alcophosphamide:NAD+ oxidoreductase (rxn11809_c), EC 1.1.1.1
   NADH + H+ + Aldophosphamide ⇌ NAD + Alcophosphamide  (cytosol)
   Genes: 1579__SBML_DOTQSBML_DOT__peg_._1414 or 1579__SBML_DOTQSBML_DOT__peg_._772

3. 2-phenyl-1,3-propanediol monocarbamate:NAD+ oxidoreductase (rxn11834_c), EC 1.1.1.1
   NAD + 2-Phenyl-1,3-propanediol monocarbamate ⇌ NADH + H+ + 3-Carbamoyl-2-phenylpropionaldehyde  (cytosol)
   Genes: 1579__SBML_DOTQSBML_DOT__peg_._1414 or 1579__SBML_DOTQSBML_DOT__peg_._772